One subsystem of Path2Models BMID000000142505, a genome-scale metabolic model of Brachyspira pilosicoli WesB: 3 reactions and 4 genes.
The model assigns no subsystems; reactions are grouped by the KEGG pathway of their KEGG reaction, so a group may be only a fragment of its pathway. Arrows are two-way because the pipeline did not curate directions.

1. dTDP-4-dehydro-6-deoxy-D-glucose 3,5-epimerase, EC 5.1.3.13
   dTDP-4-dehydro-6-deoxy-L-mannose(2-) <-> dTDP-4-dehydro-6-deoxy-alpha-D-glucose  (intracellular)
   Genes: WESB_0130 or WESB_0131

2. dTDPglucose 4,6-hydro-lyase, EC 4.2.1.46
   H2O + dTDP-4-dehydro-6-deoxy-alpha-D-glucose <-> dTDP-alpha-D-glucose  (intracellular)
   Genes: WESB_2572

3. dTTP:alpha-D-glucose-1-phosphate thymidylyltransferase, EC 2.7.7.24, 2.7.7.33
   H(+) + diphosphate(3-) + dTDP-alpha-D-glucose <-> H(+) + dTTP(3-) + alpha-D-glucose 1-phosphate(2-)  (intracellular)
   Genes: WESB_0523

Subsystem: Polyketide sugar unit biosynthesis